blankName (saracardoso/Metabolic_Models): Transport reactions (part 11 of 21)
Organism: Homo sapiens
4034 reactions and 586 genes.

- maltose [cytosol] ⇌ maltose [extracellular]. MAR08586, encoded by SLC2A3.
- androsterone [cytosol] ⇌ androsterone [extracellular]. MAR08593, no gene assigned.
- limonene [cytosol] ⇌ limonene [extracellular]. MAR08595, no gene assigned.
- (-)-trans-carveol [cytosol] ⇌ (-)-trans-carveol [extracellular]. MAR08597, no gene assigned.
- perillyl alcohol [cytosol] → perillyl alcohol [extracellular]. MAR08599, no gene assigned. Closed in the default model.
- (+)-alpha-pinene [cytosol] → (+)-alpha-pinene [extracellular]. MAR08600, no gene assigned. Closed in the default model.
- alpha-pinene-oxide [cytosol] → alpha-pinene-oxide [extracellular]. MAR08602, no gene assigned. Closed in the default model.
- aquacob(III)alamin [extracellular] → aquacob(III)alamin [cytosol]. MAR08612, no gene assigned.
- cytosine [cytosol] ⇌ cytosine [extracellular]. MAR08636, encoded by SLC29A2.
- cortisol [cytosol] ⇌ cortisol [extracellular]. MAR08678, no gene assigned.
- corticosterone [cytosol] ⇌ corticosterone [extracellular]. MAR08679, no gene assigned.
- 3-mercaptolactate-cysteine-disulfide [cytosol] → 3-mercaptolactate-cysteine-disulfide [extracellular]. MAR08686, no gene assigned. Closed in the default model.
- beta-carotene [cytosol] ⇌ beta-carotene [extracellular]. MAR08696, no gene assigned.
- dopamine-3-O-sulfate [cytosol] → dopamine-3-O-sulfate [extracellular]. MAR08723, no gene assigned.
- 3 Na+ [extracellular] + selenate [extracellular] → 3 Na+ [cytosol] + selenate [cytosol]. MAR08732, encoded by SLC13A1. Closed in the default model.
- D-tagatose [extracellular] → D-tagatose [cytosol]. MAR08760, no gene assigned. Closed in the default model.
- phenylacetylglutamine [cytosol] ⇌ phenylacetylglutamine [extracellular]. MAR08797, no gene assigned.
- dehydroascorbic acid [cytosol] ⇌ dehydroascorbic acid [extracellular]. MAR08846, encoded by SLC2A3 or SLC2A1 or SLC2A4.
- 3,5,3-triiodothyronine-4-sulfate [cytosol] → 3,5,3-triiodothyronine-4-sulfate [extracellular]. MAR08849, no gene assigned. Closed in the default model.
- ATP [cytosol] + H2O [cytosol] + testosterone glucuronide [cytosol] → ADP [cytosol] + H+ [cytosol] + Pi [cytosol] + testosterone glucuronide [extracellular]. MAR08850, encoded by ABCC1. Closed in the default model.
- testosterone [cytosol] ⇌ testosterone [extracellular]. MAR08852, no gene assigned.
- 3 Na+ [extracellular] + thiosulfate [extracellular] → 3 Na+ [cytosol] + thiosulfate [cytosol]. MAR08853, encoded by SLC13A1. Closed in the default model.
- thromboxane A2 [cytosol] ⇌ thromboxane A2 [extracellular]. MAR08854, no gene assigned.
- 12-hydroxydodecanoic acid [cytosol] → 12-hydroxydodecanoic acid [extracellular]. MAR08863, no gene assigned. Closed in the default model.
- 14-hydroxytetradecanoic acid [cytosol] → 14-hydroxytetradecanoic acid [extracellular]. MAR08864, no gene assigned. Closed in the default model.
- 16-hydroxyhexadecanoic acid [cytosol] → 16-hydroxyhexadecanoic acid [extracellular]. MAR08865, no gene assigned. Closed in the default model.
- 19-hydroxytestosterone [cytosol] → 19-hydroxytestosterone [extracellular]. MAR08866, no gene assigned. Closed in the default model.
- aflatoxin B1-exo-8,9-epoxide [cytosol] → aflatoxin B1-exo-8,9-epoxide [extracellular]. MAR08869, no gene assigned. Closed in the default model.
- estradiol-17beta [cytosol] ⇌ estradiol-17beta [extracellular]. MAR08870, no gene assigned.
- IV3NeuAc,III3Fuc-nLc4Cer [cytosol] → IV3NeuAc,III3Fuc-nLc4Cer [extracellular]. MAR08873, no gene assigned. Closed in the default model.
- globoside [cytosol] ⇌ globoside [extracellular]. MAR08878, no gene assigned.
- GD1beta [cytosol] → GD1beta [extracellular]. MAR08881, no gene assigned. Closed in the default model.
- GD1c [cytosol] ⇌ GD1c [extracellular]. MAR08883, no gene assigned.
- betaine [extracellular] + 2 Na+ [extracellular] → betaine [cytosol] + 2 Na+ [cytosol]. MAR08889, encoded by SLC6A12. Closed in the default model.
- ATP [cytosol] + H2O [cytosol] + K+ [extracellular] → ADP [cytosol] + H+ [cytosol] + K+ [cytosol] + Pi [cytosol]. MAR08892 (EC 3.6.3.10), encoded by (ATP4A and ATP4B) or (ATP12A and ATP4B). Closed in the default model.
- glycerate [cytosol] → glycerate [extracellular]. MAR08893, no gene assigned.
- GP1calpha [cytosol] → GP1calpha [extracellular]. MAR08896, no gene assigned. Closed in the default model.
- GP1c [cytosol] → GP1c [extracellular]. MAR08898, no gene assigned. Closed in the default model.
- GQ1balpha [cytosol] → GQ1balpha [extracellular]. MAR08899, no gene assigned. Closed in the default model.
- GQ1b [cytosol] → GQ1b [extracellular]. MAR08901, no gene assigned. Closed in the default model.
- GT1a [cytosol] → GT1a [extracellular]. MAR08903, no gene assigned. Closed in the default model.
- 4-hydroxy-17beta-estradiol [cytosol] → 4-hydroxy-17beta-estradiol [extracellular]. MAR08905, no gene assigned. Closed in the default model.
- 4-hydroxyphenylacetate [cytosol] ⇌ 4-hydroxyphenylacetate [extracellular]. MAR08907, no gene assigned.
- lactose [Golgi apparatus] → lactose [cytosol]. MAR08913, no gene assigned. Closed in the default model.
- lactose [cytosol] → lactose [lysosome]. MAR08763, no gene assigned. Closed in the default model.
- Na+ [extracellular] + NH3 [cytosol] → Na+ [cytosol] + NH3 [extracellular]. MAR08925, encoded by SLC9A3 or SLC9A1 or SLC9A2. Closed in the default model.
- (1R,2S)-naphthalene 1,2-oxide [cytosol] → (1R,2S)-naphthalene 1,2-oxide [extracellular]. MAR08927, no gene assigned. Closed in the default model.
- progesterone [cytosol] ⇌ progesterone [extracellular]. MAR08931, no gene assigned.
- XTP [cytosol] → XTP [extracellular]. MAR09173, no gene assigned. Closed in the default model.
- itaconate [cytosol] → itaconate [extracellular]. MAR09175, no gene assigned. Closed in the default model.
- estriol [cytosol] → estriol [extracellular]. MAR09176, no gene assigned. Closed in the default model.
- D-arginine [cytosol] ⇌ D-arginine [extracellular]. MAR09182, no gene assigned.
- ADP-glucose [cytosol] → ADP-glucose [extracellular]. MAR09183, no gene assigned. Closed in the default model.
- ADP-mannose [cytosol] → ADP-mannose [extracellular]. MAR09184, no gene assigned. Closed in the default model.
- D-ribulose [cytosol] → D-ribulose [extracellular]. MAR09185, no gene assigned. Closed in the default model.
- glucose-1,6-bisphosphate [cytosol] ⇌ glucose-1,6-bisphosphate [extracellular]. MAR09187, no gene assigned.
- hyodeoxycholate [cytosol] → hyodeoxycholate [extracellular]. MAR09188, no gene assigned. Closed in the default model.
- glycodeoxycholate [cytosol] → glycodeoxycholate [extracellular]. MAR09189, no gene assigned. Closed in the default model.
- adrenaline [cytosol] → adrenaline [extracellular]. MAR09192, encoded by SLC22A2 or SLC29A4 or SLC22A1. Closed in the default model.
- agmatine [cytosol] → agmatine [extracellular]. MAR09193, encoded by SLC22A2. Closed in the default model.
- lipoic acid [extracellular] + 2 Na+ [extracellular] → lipoic acid [cytosol] + 2 Na+ [cytosol]. MAR09608, encoded by SLC5A6. Closed in the default model.
- Na+ [extracellular] + succinate [extracellular] → Na+ [cytosol] + succinate [cytosol]. MAR09610, encoded by SLC13A2.
- 1-methylnicotinamide [cytosol] → 1-methylnicotinamide [extracellular]. MAR09618, encoded by SLC22A2 or SLC22A1. Closed in the default model.
- L-iduronic acid [cytosol] → L-iduronic acid [extracellular]. MAR09636, no gene assigned.
- 4-aminobutanal [cytosol] → 4-aminobutanal [extracellular]. MAR09638, no gene assigned. Closed in the default model.
- alloxan [cytosol] → alloxan [extracellular]. MAR09639, no gene assigned. Closed in the default model.
- sphingosine [cytosol] ⇌ sphingosine [extracellular]. MAR09641, no gene assigned.
- ADP-ribose-2-phosphate [cytosol] → ADP-ribose-2-phosphate [extracellular]. MAR09642, no gene assigned. Closed in the default model.
- G00040 [cytosol] → G00040 [extracellular]. MAR09643, no gene assigned. Closed in the default model.
- G00079 [cytosol] → G00079 [extracellular]. MAR09644, no gene assigned. Closed in the default model.
- G00082 [cytosol] → G00082 [extracellular]. MAR09645, no gene assigned. Closed in the default model.
- V3(NeuAc)2-Gb5Cer [cytosol] → V3(NeuAc)2-Gb5Cer [extracellular]. MAR09647, no gene assigned. Closed in the default model.
- G00086 [cytosol] → G00086 [extracellular]. MAR09651, no gene assigned. Closed in the default model.
- homovanillate [cytosol] → homovanillate [extracellular]. MAR09652, no gene assigned. Closed in the default model.
- 4-hydroxyretinoic acid [cytosol] → 4-hydroxyretinoic acid [extracellular]. MAR09656, no gene assigned. Closed in the default model.
- 3-deoxy-D-glycero-D-galacto-2-nonulosonic acid [cytosol] ⇌ 3-deoxy-D-glycero-D-galacto-2-nonulosonic acid [extracellular]. MAR09657, no gene assigned.
- eumelanin [cytosol] → eumelanin [extracellular]. MAR09659, no gene assigned. Closed in the default model.
- dolichol [cytosol] → dolichol [extracellular]. MAR09720, no gene assigned. Closed in the default model.
- glycogen [cytosol] ⇌ glycogen [extracellular]. MAR09728, no gene assigned.
- D-glucitol [cytosol] ⇌ D-glucitol [extracellular]. MAR04312, encoded by ARCN1 or COPE or COPA or COPB1 or COPG2 or COPG1 or COPB2.
- creatine-phosphate [mitochondria] → creatine-phosphate [cytosol]. MAR08430, no gene assigned. Closed in the default model.
- creatine-phosphate [cytosol] ⇌ creatine-phosphate [extracellular]. Transport of Creatine Phosphate, Extracellular (Assumed Diffusion), no gene assigned.
- (S)-3-sulfolactate [mitochondria] → (S)-3-sulfolactate [cytosol]. MAR08070, no gene assigned.
- (S)-3-sulfolactate [cytosol] → (S)-3-sulfolactate [extracellular]. MAR08071, no gene assigned. Closed in the default model.
- SAM [cytosol] → SAM [mitochondria]. MAR09015, encoded by SLC25A26. PMID 14674884.
- CDP [cytosol] → CDP [mitochondria]. MAR09019, no gene assigned. Closed in the default model.
- pentanoyl-CoA [cytosol] ⇌ pentanoyl-CoA [mitochondria]. MAR00166, no gene assigned.
- heptanoyl-CoA [cytosol] → heptanoyl-CoA [mitochondria]. MAR00172, no gene assigned. Closed in the default model.
- octanoyl-CoA [cytosol] ⇌ octanoyl-CoA [mitochondria]. MAR00175, no gene assigned.
- nonanoyl-CoA [cytosol] → nonanoyl-CoA [mitochondria]. MAR00178, no gene assigned. Closed in the default model.
- decanoyl-CoA [cytosol] ⇌ decanoyl-CoA [mitochondria]. MAR00182, no gene assigned.
- undecanoyl-CoA [cytosol] → undecanoyl-CoA [mitochondria]. MAR00185, no gene assigned. Closed in the default model.
- acyl-CoA pool [cytosol] → acyl-CoA pool [mitochondria]. MAR00578, no gene assigned. PMID 1550861.
- CL pool [cytosol] ⇌ CL pool [mitochondria]. MAR00587, no gene assigned.
- 5(S)-HPETE [cytosol] ⇌ 5(S)-HPETE [mitochondria]. MAR00962, no gene assigned.
- 5-oxo-6-trans-LTB4 [cytosol] ⇌ 5-oxo-6-trans-LTB4 [mitochondria]. MAR01145, no gene assigned.
- 3-oxo-10(R)-hydroxy-octadeca-(6E,8E,12Z)-trienoate [cytosol] ⇌ 3-oxo-10(R)-hydroxy-octadeca-(6E,8E,12Z)-trienoate [mitochondria]. MAR01173, no gene assigned.
- 5-oxo-(6E)-12-epi-LTB4 [cytosol] ⇌ 5-oxo-(6E)-12-epi-LTB4 [mitochondria]. MAR01187, no gene assigned.
- 3-oxo-10(S)-hydroxy-octadeca-(6E,8E,12Z)-trienoate [cytosol] ⇌ 3-oxo-10(S)-hydroxy-octadeca-(6E,8E,12Z)-trienoate [mitochondria]. MAR01215, no gene assigned.
- 20-COOH-10,11-dihydro-LTB4 [cytosol] ⇌ 20-COOH-10,11-dihydro-LTB4 [mitochondria]. MAR01243, no gene assigned.
- 10,11-dihydro-LTB4-CoA [cytosol] → 10,11-dihydro-LTB4-CoA [mitochondria]. MAR01267, no gene assigned. Closed in the default model.
- 10,11-dihydro-12-epi-LTB4 [cytosol] ⇌ 10,11-dihydro-12-epi-LTB4 [mitochondria]. MAR01284, no gene assigned.
- HMG-CoA [cytosol] ⇌ HMG-CoA [mitochondria]. MAR01572, no gene assigned.
- 5beta-cholestan-3alpha,7alpha,12alpha-triol [cytosol] → 5beta-cholestan-3alpha,7alpha,12alpha-triol [mitochondria]. MAR01602, no gene assigned. PMID 12543708. Closed in the default model.
- cholesterol-STAR [cytosol] → cholesterol-STAR [mitochondria]. MAR01925, no gene assigned. Closed in the default model.
- isocaproic-aldehyde [mitochondria] → isocaproic-aldehyde [cytosol]. MAR01930, no gene assigned.
- isocaproic-aldehyde [cytosol] ⇌ isocaproic-aldehyde [extracellular]. MAR08100, no gene assigned.
- pregnenolone [cytosol] ⇌ pregnenolone [mitochondria]. MAR01936, no gene assigned.
- 11-deoxycortisol [cytosol] → 11-deoxycortisol [mitochondria]. MAR01994, no gene assigned. PMID 15583024.
- cortisol [cytosol] → cortisol [mitochondria]. MAR01997, no gene assigned. Closed in the default model.
- 11-deoxycorticosterone [cytosol] → 11-deoxycorticosterone [mitochondria]. MAR02008, no gene assigned. PMID 15583024.
- aldosterone [mitochondria] → aldosterone [cytosol]. MAR02012, no gene assigned.
- aldosterone [cytosol] ⇌ aldosterone [extracellular]. MAR02013, no gene assigned.
- estrone-2,3-quinone [cytosol] → estrone-2,3-quinone [mitochondria]. MAR02065, no gene assigned. Closed in the default model.
- estrone-3,4-quinone [cytosol] → estrone-3,4-quinone [mitochondria]. MAR02080, no gene assigned. Closed in the default model.
- 17beta-estradiol-3,4-quinone [cytosol] + H+ [inner mitochondria] → 17beta-estradiol-3,4-quinone [mitochondria] + H+ [mitochondria]. MAR02094, no gene assigned. Closed in the default model.
- 17beta-estradiol-2,3-quinone [cytosol] → 17beta-estradiol-2,3-quinone [mitochondria]. MAR02105, no gene assigned. Closed in the default model.
- 2-methyl-3-oxopropanoate [cytosol] → 2-methyl-3-oxopropanoate [mitochondria]. MAR03762, no gene assigned. Closed in the default model.
- methylmalonate [cytosol] ⇌ methylmalonate [mitochondria]. MAR03789, no gene assigned.
- L-glutamate 5-semialdehyde [cytosol] → L-glutamate 5-semialdehyde [mitochondria]. MAR03818, no gene assigned. Closed in the default model.
- H2O2 [cytosol] → H2O2 [mitochondria]. MAR03946, no gene assigned. Closed in the default model.
- aminoacetone [mitochondria] → aminoacetone [cytosol]. MAR03954, no gene assigned.
- aminoacetone [extracellular] ⇌ aminoacetone [cytosol]. Assumed Passive Diffusion into Extracellular Space, no gene assigned.
- thiamin-PP [cytosol] + H+ [inner mitochondria] → H+ [mitochondria] + thiamin-PP [mitochondria]. MAR04205, no gene assigned. Closed in the default model.
- nicotinamide D-ribonucleotide [cytosol] → nicotinamide D-ribonucleotide [mitochondria]. MAR04266, no gene assigned. Closed in the default model.
- phenylacetaldehyde [cytosol] + H+ [inner mitochondria] → H+ [mitochondria] + phenylacetaldehyde [mitochondria]. MAR04684, no gene assigned. Closed in the default model.
- pantetheine [cytosol] → pantetheine [mitochondria]. MAR04720, no gene assigned. Closed in the default model.
- N-pantothenoylcysteine [cytosol] → N-pantothenoylcysteine [mitochondria]. MAR04729, no gene assigned. Closed in the default model.
- 2-aminoadipate 6-semialdehyde [cytosol] + L-2-aminoadipate [mitochondria] → 2-aminoadipate 6-semialdehyde [mitochondria] + L-2-aminoadipate [cytosol]. MAR04738, no gene assigned. Closed in the default model.
- protoporphyrinogen IX [cytosol] → protoporphyrinogen IX [mitochondria]. MAR04754, encoded by ABCB6. Closed in the default model.
- protoporphyrin [cytosol] ⇌ protoporphyrin [mitochondria]. MAR04756, encoded by ABCB6.
- heme [cytosol] ⇌ heme [mitochondria]. MAR04760, encoded by ABCB6. PMID 17785948.
- GDP [cytosol] + GTP [mitochondria] ⇌ GDP [mitochondria] + GTP [cytosol]. MAR04843, encoded by ALDH3A1 or ALDH3B2 or ALDH1A3. PMID 11078702.
- dUMP [mitochondria] → dUMP [cytosol]. MAR04850, no gene assigned. PMID 12657464, 14519855, 16194150.
- dUMP [cytosol] ⇌ dUMP [nucleus]. MAR07859, no gene assigned.
- malonate [cytosol] + Pi [mitochondria] → malonate [mitochondria] + Pi [cytosol]. MAR04870, encoded by SLC25A10. PMID 14598172, 10585886, 4424886, 4441366, 5099217, 8329439. Closed in the default model.
- malonate [cytosol] + sulfate [mitochondria] → malonate [mitochondria] + sulfate [cytosol]. MAR04871, encoded by SLC25A10. PMID 14598172, 10585886, 4424886, 4441366, 5099217, 8329439. Closed in the default model.
- malonate [cytosol] + sulfite [mitochondria] → malonate [mitochondria] + sulfite [cytosol]. MAR04872, encoded by SLC25A10. PMID 14598172, 10585886, 4424886, 4441366, 5099217, 8329439. Closed in the default model.
- NH3 [cytosol] ⇌ NH3 [mitochondria]. MAR04874, no gene assigned. PMID 3888072.
- H2O [cytosol] → H2O [mitochondria]. MAR04888, encoded by AQP8. PMID 3888072, 4684694. Closed in the default model.
- O2 [cytosol] ⇌ O2 [mitochondria]. MAR04898, no gene assigned.
- ATP [cytosol] + Pi [mitochondria] → ATP [mitochondria] + Pi [cytosol]. MAR04905, no gene assigned. PMID 8132483. Closed in the default model.
- CoA [cytosol] ⇌ CoA [mitochondria]. MAR04914, encoded by SLC25A16 or SLC25A42. PMID 14598172, 19429682.
- CO2 [cytosol] → CO2 [mitochondria]. MAR04922, no gene assigned. PMID 3888072, 911815. Closed in the default model.
- urea [cytosol] → urea [mitochondria]. MAR04951, encoded by AQP9. PMID 10505683, 10747366, 11546670, 12571750, 12856182, 8514890, 9124577. Closed in the default model.
- thymine [cytosol] → thymine [mitochondria]. MAR04979, no gene assigned. PMID 12838422, 168203, 3728675, 8438778, 12006583, 14747464, 16595656, 17187757, 17279066, 6778226, 7479738, 7419607, 1260500. Closed in the default model.
- dGMP [mitochondria] → dGMP [cytosol]. MAR04998, no gene assigned.
- dihydrothymine [mitochondria] → dihydrothymine [cytosol]. MAR05014, no gene assigned. PMID 1260500. Closed in the default model.
- dihydrothymine [cytosol] + Na+ [cytosol] → Na+ [extracellular] + dihydrothymine [extracellular]. Transport of 5, 6-Dihydrothymine, Sodium Symport (EC 3.1.1.4), no gene assigned. Closed in the default model.
- dihydrothymine [cytosol] → dihydrothymine [extracellular]. Transport of 5, 6-Dihydrothymine, Diffusion (EC 3.1.1.4), no gene assigned. Closed in the default model.
- NH4+ [cytosol] → NH4+ [mitochondria]. MAR05022, encoded by RHAG or RHBG or RHCG. Closed in the default model.
- guanosine [mitochondria] → guanosine [cytosol]. MAR05036, encoded by SLC29A1. PMID 12838422, 12006583, 14747464, 16595656, 17187757, 17279066, 7479738.
- guanosine [cytosol] ⇌ guanosine [extracellular]. MAR05037, encoded by SLC29A1 or SLC29A2. PMID 12838422, 12006583, 14747464, 16595656, 17187757, 17279066, 7479738.
- guanosine [extracellular] + Na+ [extracellular] → guanosine [cytosol] + Na+ [cytosol]. MAR05129, encoded by SLC28A2 or SLC28A3. PMID 12856181, 10772724. Closed in the default model.
- guanosine [cytosol] → guanosine [lysosome]. MAR07729, encoded by SLC29A3. Closed in the default model.
- guanosine [extracellular] + 2 Na+ [extracellular] → guanosine [cytosol] + 2 Na+ [cytosol]. MAR06360, encoded by SLC28A3. PMID 12856181. Closed in the default model.
- guanosine [extracellular] + H+ [extracellular] → guanosine [cytosol] + H+ [cytosol]. Guanosine Transport in via Proton Symport Reversible, encoded by SLC28A3. Closed in the default model.
- Pi [cytosol] + H+ [inner mitochondria] → H+ [mitochondria] + Pi [mitochondria]. MAR05043, encoded by SLC25A3. PMID 14598172, 18406340, 2670944, 8132483.
- mitoApo-[ACP] [cytosol] → mitoApo-[ACP] [mitochondria]. MAR05222, no gene assigned. Closed in the default model.
- STAR [mitochondria] → STAR [cytosol]. MAR05225, no gene assigned. Closed in the default model.
- STAR [cytosol] → STAR [lysosome]. MAR05224, no gene assigned. Closed in the default model.
- dTMP [cytosol] ⇌ dTMP [mitochondria]. MAR05304, no gene assigned. PMID 17124168.
- propanoyl-CoA [cytosol] → propanoyl-CoA [mitochondria]. MAR05361, no gene assigned. Closed in the default model.
- ADP [cytosol] + ATP [mitochondria] ⇌ ADP [mitochondria] + ATP [cytosol]. MAR06328, encoded by SLC25A5 or SLC25A4 or SLC25A6. PMID 1459, 18406340, 8132483, 14598172.
- ATP [mitochondria] + dATP [cytosol] → ATP [cytosol] + dATP [mitochondria]. MAR06338, encoded by SLC25A19. PMID 14598172.
- ATP [mitochondria] + dGTP [cytosol] → ATP [cytosol] + dGTP [mitochondria]. MAR06339, encoded by SLC25A19. PMID 14598172.
- ATP [mitochondria] + dUTP [cytosol] → ATP [cytosol] + dUTP [mitochondria]. MAR06340, encoded by SLC25A19. PMID 14598172.
- ADP [mitochondria] + dATP [cytosol] → ADP [cytosol] + dATP [mitochondria]. MAR06341, encoded by SLC25A19. PMID 14598172.
- ADP [mitochondria] + dGTP [cytosol] → ADP [cytosol] + dGTP [mitochondria]. MAR06342, encoded by SLC25A19. PMID 14598172.
- ADP [mitochondria] + dUTP [cytosol] → ADP [cytosol] + dUTP [mitochondria]. MAR06343, encoded by SLC25A19. PMID 14598172.
- 3-carboxy-alpha-chromanol [cytosol] ⇌ 3-carboxy-alpha-chromanol [mitochondria]. MAR06438, no gene assigned.
- gamma-carboxyethyl-hydroxychroman [mitochondria] → gamma-carboxyethyl-hydroxychroman [cytosol]. MAR06454, no gene assigned.
- 13-carboxy-gamma-tocopherol [cytosol] → 13-carboxy-gamma-tocopherol [mitochondria]. MAR06469, no gene assigned.
- FAD [mitochondria] + FADH2 [cytosol] → FAD [cytosol] + FADH2 [mitochondria]. MAR06513, no gene assigned. Closed in the default model.
- hydrogen-cyanide [cytosol] → hydrogen-cyanide [mitochondria]. MAR06517, no gene assigned. Closed in the default model.
- 4-hydroxybenzoate [cytosol] ⇌ 4-hydroxybenzoate [mitochondria]. MAR06890, no gene assigned.
- all-trans-decaprenyl-diphosphate [cytosol] ⇌ all-trans-decaprenyl-diphosphate [mitochondria]. MAR06902, no gene assigned.
- H+ [cytosol] → H+ [mitochondria]. MAR07638, encoded by SLC25A14 or UCP1 or SLC25A27 or UCP3 or UCP2.
- glyoxalate [cytosol] ⇌ glyoxalate [mitochondria]. MAR07708, no gene assigned.
- succinyl-CoA [cytosol] + H+ [inner mitochondria] → H+ [mitochondria] + succinyl-CoA [mitochondria]. MAR07757, encoded by DBI.
- SAH [cytosol] + SAM [mitochondria] ⇌ SAH [mitochondria] + SAM [cytosol]. MAR07769, encoded by SLC25A26. PMID 14674884.
- ATP [mitochondria] + dTTP [cytosol] → ATP [cytosol] + dTTP [mitochondria]. MAR07833, encoded by SLC25A19.
- ADP [mitochondria] + dTTP [cytosol] → ADP [cytosol] + dTTP [mitochondria]. MAR07834, encoded by SLC25A19.
- ADP [mitochondria] + dCTP [cytosol] → ADP [cytosol] + dCTP [mitochondria]. MAR07845, encoded by SLC25A19.
- ATP [mitochondria] + dCTP [cytosol] → ATP [cytosol] + dCTP [mitochondria]. MAR07846, encoded by SLC25A19.
- 10-formyl-THF-glu(5) [mitochondria] → 10-formyl-THF-glu(5) [cytosol]. MAR07914, no gene assigned. Closed in the default model.
- 10-formyl-THF-glu(5) [cytosol] → 10-formyl-THF-glu(5) [lysosome]. MAR07915, no gene assigned. Closed in the default model.
- 10-formyl-THF-glu(6) [mitochondria] → 10-formyl-THF-glu(6) [cytosol]. MAR07917, no gene assigned. Closed in the default model.
- 10-formyl-THF-glu(6) [cytosol] → 10-formyl-THF-glu(6) [lysosome]. MAR07918, no gene assigned. Closed in the default model.
- 10-formyl-THF-glu(7) [mitochondria] → 10-formyl-THF-glu(7) [cytosol]. MAR07923, no gene assigned. Closed in the default model.
- 10-formyl-THF-glu(7) [cytosol] → 10-formyl-THF-glu(7) [lysosome]. MAR07924, no gene assigned. Closed in the default model.
- vitamin D2 [cytosol] ⇌ vitamin D2 [mitochondria]. MAR07995, no gene assigned.
- 25-hydroxyvitamin D2 [cytosol] ⇌ 25-hydroxyvitamin D2 [mitochondria]. MAR07998, no gene assigned.
- (24R)-24,25-dihydroxycalciol [mitochondria] → (24R)-24,25-dihydroxycalciol [cytosol]. MAR08000, no gene assigned. Closed in the default model.
- (24R)-24,25-dihydroxycalciol [cytosol] → (24R)-24,25-dihydroxycalciol [extracellular]. MAR08007, no gene assigned. Closed in the default model.
- 24R,25-dihyoxyvitamin D2 [mitochondria] → 24R,25-dihyoxyvitamin D2 [cytosol]. MAR08001, no gene assigned.
- 24R,25-dihyoxyvitamin D2 [cytosol] → 24R,25-dihyoxyvitamin D2 [extracellular]. MAR08002, no gene assigned.
- calcidiol [cytosol] ⇌ calcidiol [mitochondria]. MAR08009, no gene assigned.
- L-3-amino-isobutanoate [mitochondria] → L-3-amino-isobutanoate [cytosol]. MAR08089, encoded by ABAT.
- L-3-amino-isobutanoate [cytosol] → L-3-amino-isobutanoate [extracellular]. MAR08090, no gene assigned. Closed in the default model.
- L-3-amino-isobutanoate [extracellular] + 2 Na+ [extracellular] ⇌ L-3-amino-isobutanoate [cytosol] + 2 Na+ [cytosol]. 3-Amino-Isobutyrate Transport, Sodium Symport, no gene assigned. PMID 21501141, 15058382, 18195088.
- H+ [extracellular] + L-3-amino-isobutanoate [extracellular] → H+ [cytosol] + L-3-amino-isobutanoate [cytosol]. 3-Amino-Isobutyrate Transport, Proton Symport, no gene assigned. PMID 21501141, 15058382, 18195088. Closed in the default model.
- pentaglutamyl-folate(THF) [mitochondria] → pentaglutamyl-folate(THF) [cytosol]. MAR08120, no gene assigned. Closed in the default model.
- pentaglutamyl-folate(THF) [cytosol] → pentaglutamyl-folate(THF) [lysosome]. MAR08119, no gene assigned. Closed in the default model.
- hexaglutamyl-folate(DHF) [mitochondria] → hexaglutamyl-folate(DHF) [cytosol]. MAR08122, no gene assigned. Closed in the default model.
- hexaglutamyl-folate(DHF) [cytosol] → hexaglutamyl-folate(DHF) [lysosome]. MAR08121, no gene assigned. Closed in the default model.
- hexaglutamyl-folate(THF) [mitochondria] → hexaglutamyl-folate(THF) [cytosol]. MAR08124, no gene assigned. Closed in the default model.
- hexaglutamyl-folate(THF) [cytosol] → hexaglutamyl-folate(THF) [lysosome]. MAR08123, no gene assigned. Closed in the default model.
- heptaglutamyl-folate(DHF) [mitochondria] → heptaglutamyl-folate(DHF) [cytosol]. MAR08126, no gene assigned. Closed in the default model.
- heptaglutamyl-folate(DHF) [cytosol] → heptaglutamyl-folate(DHF) [lysosome]. MAR08125, no gene assigned. Closed in the default model.
- heptaglutamyl-folate(THF) [mitochondria] → heptaglutamyl-folate(THF) [cytosol]. MAR08128, no gene assigned. Closed in the default model.
- heptaglutamyl-folate(THF) [cytosol] → heptaglutamyl-folate(THF) [lysosome]. MAR08127, no gene assigned. Closed in the default model.
- acetaldehyde [cytosol] → acetaldehyde [mitochondria]. MAR08356, no gene assigned. Closed in the default model.
- O2- [cytosol] ⇌ O2- [mitochondria]. MAR08411, no gene assigned.
- lactaldehyde [cytosol] → lactaldehyde [mitochondria]. MAR08505, no gene assigned. Closed in the default model.
- (R)-S-lactoylglutathione [cytosol] ⇌ (R)-S-lactoylglutathione [mitochondria]. MAR08510, no gene assigned.
- indole-3-acetaldehyde [cytosol] → indole-3-acetaldehyde [mitochondria]. MAR08562, no gene assigned. Closed in the default model.
- cob(II)alamin [cytosol] → cob(II)alamin [mitochondria]. MAR08614, encoded by MMAA.
- N-acetyl-L-aspartate [mitochondria] → N-acetyl-L-aspartate [cytosol]. MAR08627, no gene assigned. Closed in the default model.
- 3 Na+ [cytosol] + N-acetyl-L-aspartate [cytosol] → 3 Na+ [extracellular] + N-acetyl-L-aspartate [extracellular]. Transport of N-Acetyl-L-Aspartate, no gene assigned. PMID 15836629. Closed in the default model.
- corticosterone [cytosol] → corticosterone [mitochondria]. MAR08680, no gene assigned. Closed in the default model.
- hydroxypyruvate [cytosol] → hydroxypyruvate [mitochondria]. MAR08776, no gene assigned. Closed in the default model.
- thiocyanate [mitochondria] → thiocyanate [cytosol]. MAR08848, no gene assigned. Closed in the default model.
- thiocyanate [cytosol] ⇌ thiocyanate [extracellular]. MAR06514, no gene assigned.
- itaconate [cytosol] → itaconate [mitochondria]. MAR09174, no gene assigned. Closed in the default model.
- agmatine [cytosol] → agmatine [mitochondria]. MAR09194, no gene assigned. Closed in the default model.
- glycolate [mitochondria] ⇌ glycolate [cytosol]. MAR09675, no gene assigned.
- glycolate [cytosol] → glycolate [peroxisome]. MAR07705, no gene assigned. Closed in the default model.
- glycolate [cytosol] ⇌ glycolate [extracellular]. Diffusion of Glycolate, no gene assigned.
- indoleacetate [mitochondria] → indoleacetate [cytosol]. MAR09676, no gene assigned. Closed in the default model.
- indoleacetate [cytosol] ⇌ indoleacetate [extracellular]. Transport of Indole-3-Acetate, no gene assigned.
- L-1-pyrroline-3-hydroxy-5-carboxylate [mitochondria] → L-1-pyrroline-3-hydroxy-5-carboxylate [cytosol]. MAR09677, no gene assigned. Closed in the default model.
- 20-COOH-LTB4 [cytosol] ⇌ 20-COOH-LTB4 [peroxisome]. MAR01135, no gene assigned.
- 5-oxo-6-trans-LTB4 [cytosol] ⇌ 5-oxo-6-trans-LTB4 [peroxisome]. MAR01144, no gene assigned.
- 3-oxo-10(R)-hydroxy-octadeca-(6E,8E,12Z)-trienoate [cytosol] ⇌ 3-oxo-10(R)-hydroxy-octadeca-(6E,8E,12Z)-trienoate [peroxisome]. MAR01172, no gene assigned.
- 5-oxo-(6E)-12-epi-LTB4 [cytosol] ⇌ 5-oxo-(6E)-12-epi-LTB4 [peroxisome]. MAR01188, no gene assigned.
- 3-oxo-10(S)-hydroxy-octadeca-(6E,8E,12Z)-trienoate [cytosol] ⇌ 3-oxo-10(S)-hydroxy-octadeca-(6E,8E,12Z)-trienoate [peroxisome]. MAR01214, no gene assigned.
- 20-COOH-10,11-dihydro-LTB4 [cytosol] → 20-COOH-10,11-dihydro-LTB4 [peroxisome]. MAR01242, no gene assigned. Closed in the default model.
- 10,11-dihydro-LTB4-CoA [cytosol] → 10,11-dihydro-LTB4-CoA [peroxisome]. MAR01268, no gene assigned. Closed in the default model.
- 10,11-dihydro-12-epi-LTB4 [cytosol] ⇌ 10,11-dihydro-12-epi-LTB4 [peroxisome]. MAR01283, no gene assigned.
- (R)-mevalonate [cytosol] ⇌ (R)-mevalonate [peroxisome]. MAR01443, encoded by SLC16A1. PMID 17180682.
- estrone-2,3-quinone [cytosol] → estrone-2,3-quinone [peroxisome]. MAR02067, no gene assigned. Closed in the default model.
- estrone-3,4-quinone [cytosol] → estrone-3,4-quinone [peroxisome]. MAR02082, no gene assigned. Closed in the default model.
- 17beta-estradiol-3,4-quinone [cytosol] → 17beta-estradiol-3,4-quinone [peroxisome]. MAR02093, no gene assigned. Closed in the default model.
- 17beta-estradiol-2,3-quinone [cytosol] → 17beta-estradiol-2,3-quinone [peroxisome]. MAR02104, no gene assigned. Closed in the default model.
- (6Z,9Z,12Z,15Z,18Z)-tetracosapentaenoyl-CoA [cytosol] ⇌ (6Z,9Z,12Z,15Z,18Z)-tetracosapentaenoyl-CoA [peroxisome]. MAR02407, encoded by ABCD1.
- (6Z,9Z,12Z,15Z,18Z,21Z)-tetracosahexaenoyl-CoA [cytosol] ⇌ (6Z,9Z,12Z,15Z,18Z,21Z)-tetracosahexaenoyl-CoA [peroxisome]. MAR02509, encoded by ABCD1.
- 5-oxo-EPE [cytosol] ⇌ 5-oxo-EPE [peroxisome]. MAR02547, no gene assigned.
- ATP [cytosol] + H2O [cytosol] + propanoyl-CoA [cytosol] → ADP [cytosol] + H+ [cytosol] + Pi [cytosol] + propanoyl-CoA [peroxisome]. MAR03008, encoded by IDH3G or PDZD4 or ABCD1 or SLC6A8 or PNCK or DUSP9 or SSR4 or SRPK3 or BCAP31 or PLXNB3 or L1CAM. PMID 18619829. Closed in the default model.
- (13Z)-eicosenoyl-CoA [cytosol] + ATP [cytosol] + H2O [cytosol] → (13Z)-eicosenoyl-CoA [peroxisome] + ADP [cytosol] + H+ [cytosol] + Pi [cytosol]. MAR03017, encoded by IDH3G or PDZD4 or ABCD1 or SLC6A8 or PNCK or DUSP9 or SSR4 or SRPK3 or BCAP31 or PLXNB3 or L1CAM. PMID 18619829.
- tricosanoyl-CoA [cytosol] → tricosanoyl-CoA [peroxisome]. MAR03018, encoded by ABCD1. Closed in the default model.
- (15Z)-tetracosenoyl-CoA [cytosol] → (15Z)-tetracosenoyl-CoA [peroxisome]. MAR03020, encoded by ABCD1.
- 12,15,18,21-tetracosatetraenoyl-CoA [cytosol] → 12,15,18,21-tetracosatetraenoyl-CoA [peroxisome]. MAR03021, encoded by ABCD1. Closed in the default model.
- hexacosanoyl-CoA [cytosol] ⇌ hexacosanoyl-CoA [peroxisome]. MAR03022, encoded by ABCD1. PMID 18757502.
- hexacosenoyl-CoA [cytosol] → hexacosenoyl-CoA [peroxisome]. MAR03023, encoded by ABCD1.
- (9Z,12Z,15Z,18Z,21Z)-tetracosapentaenoyl-CoA [cytosol] ⇌ (9Z,12Z,15Z,18Z,21Z)-tetracosapentaenoyl-CoA [peroxisome]. MAR03024, encoded by ABCD1.
- (9Z,12Z,15Z,18Z)-tetracosatetraenoyl-CoA [cytosol] ⇌ (9Z,12Z,15Z,18Z)-tetracosatetraenoyl-CoA [peroxisome]. MAR03025, encoded by ABCD1.
- AMP [peroxisome] + ATP [cytosol] → AMP [cytosol] + ATP [peroxisome]. MAR03473, encoded by SLC25A17. PMID 16756494, 9874197, 12445829, 14598172, 18406340, 9759482.
- H2O2 [cytosol] ⇌ H2O2 [peroxisome]. MAR03947, no gene assigned.
- isopentenyl-pPP [cytosol] ⇌ isopentenyl-pPP [peroxisome]. MAR03948, no gene assigned.
- hydroxypyruvate [cytosol] → hydroxypyruvate [peroxisome]. MAR04469, no gene assigned. Closed in the default model.
- H2O [cytosol] → H2O [peroxisome]. MAR04890, no gene assigned. PMID 3888072, 4684694. Closed in the default model.
- O2 [cytosol] ⇌ O2 [peroxisome]. MAR04900, no gene assigned.
- ADP [cytosol] + ATP [peroxisome] ⇌ ADP [peroxisome] + ATP [cytosol]. MAR04908, encoded by NME1-NME2 or NME3 or NME4 or NME5 or NME7 or AK9 or NME6 or NME1 or NME2. PMID 1459, 18406340, 8132483, 14598172.
- CoA [cytosol] ⇌ CoA [peroxisome]. MAR04915, no gene assigned. PMID 14598172.
- CO2 [cytosol] ⇌ CO2 [peroxisome]. MAR04924, no gene assigned. PMID 3888072, 911815.
- formyl-CoA [cytosol] ⇌ formyl-CoA [peroxisome]. MAR04945, no gene assigned. PMID 11300510, 16171773, 18288723, 3768436, 911815.
- H+ [cytosol] + Pi [cytosol] ⇌ H+ [peroxisome] + Pi [peroxisome]. MAR05344, no gene assigned. PMID 8691743.
- PPi [cytosol] ⇌ PPi [peroxisome]. MAR05346, no gene assigned. PMID 3031070, 6253473.
- propanoyl-CoA [cytosol] → propanoyl-CoA [peroxisome]. MAR05362, no gene assigned. Closed in the default model.
- Na+ [cytosol] → Na+ [peroxisome]. MAR05453, no gene assigned. Closed in the default model.
- acylglycerone-phosphate [cytosol] ⇌ acylglycerone-phosphate [peroxisome]. MAR07590, no gene assigned.
- alkyl-glycerone-3-phosphate [cytosol] ⇌ alkyl-glycerone-3-phosphate [peroxisome]. MAR07596, no gene assigned.
- glyoxalate [cytosol] → glyoxalate [peroxisome]. MAR07707, no gene assigned. Closed in the default model.
- NAD+ [peroxisome] → NAD+ [cytosol]. MAR07771, no gene assigned. Closed in the default model.
- NADH [cytosol] → NADH [peroxisome]. MAR07775, no gene assigned. Closed in the default model.
- NADP+ [peroxisome] → NADP+ [cytosol]. MAR07777, no gene assigned.
- NADPH [cytosol] → NADPH [peroxisome]. MAR07779, no gene assigned.
- ADP [cytosol] → ADP [peroxisome]. MAR07782, no gene assigned. Closed in the default model.
- AMP [cytosol] → AMP [peroxisome]. MAR07783, no gene assigned. Closed in the default model.
- ATP [cytosol] → ATP [peroxisome]. MAR07785, no gene assigned. Closed in the default model.
- FADH2 [cytosol] → FADH2 [peroxisome]. MAR07788, no gene assigned. Closed in the default model.
- FAD [cytosol] → FAD [peroxisome]. MAR07790, no gene assigned. Closed in the default model.
- 1-piperideine-6-carboxylate [cytosol] → 1-piperideine-6-carboxylate [peroxisome]. MAR08020, no gene assigned. Closed in the default model.
- acetaldehyde [cytosol] → acetaldehyde [peroxisome]. MAR08359, no gene assigned. Closed in the default model.
- O2- [cytosol] ⇌ O2- [peroxisome]. MAR08414, no gene assigned.
- hypoxanthine [cytosol] → hypoxanthine [peroxisome]. MAR08754, no gene assigned. Closed in the default model.
- ethanol [cytosol] → ethanol [peroxisome]. MAR08756, no gene assigned. Closed in the default model.
- urate [peroxisome] → urate [cytosol]. MAR08860, no gene assigned. Closed in the default model.
- NH3 [cytosol] ⇌ NH3 [peroxisome]. MAR08926, no gene assigned.
- D-arginine [cytosol] ⇌ D-arginine [peroxisome]. MAR09181, no gene assigned.
- acetate [peroxisome] → acetate [cytosol]. MAR09679, no gene assigned. Closed in the default model.
- OAA [peroxisome] ⇌ OAA [cytosol]. MAR09680, no gene assigned.
- H+ [cytosol] + OAA [cytosol] → H+ [extracellular] + OAA [extracellular]. Transport of Oxaloacetate, Proton Symport, no gene assigned. PMID 10722937. Closed in the default model.
- acetyl-CoA [cytosol] ⇌ acetyl-CoA [nucleus]. MAR01090, no gene assigned.
- H+ [cytosol] → H+ [nucleus]. MAR01095, no gene assigned. Closed in the default model.
- deamido-NAD [cytosol] ⇌ deamido-NAD [nucleus]. MAR04274, no gene assigned.
- NH3 [cytosol] → NH3 [nucleus]. MAR04277, no gene assigned. Closed in the default model.
- CMP-N-acetylneuraminate [cytosol] ⇌ CMP-N-acetylneuraminate [nucleus]. MAR04535, encoded by SLC35A1.
- H2O [cytosol] → H2O [nucleus]. MAR04893, no gene assigned. Closed in the default model.
- O2 [cytosol] ⇌ O2 [nucleus]. MAR04904, no gene assigned.
- CoA [cytosol] ⇌ CoA [nucleus]. MAR04916, no gene assigned. PMID 14598172.
- PPi [cytosol] ⇌ PPi [nucleus]. MAR05422, no gene assigned.
- CTP [cytosol] ⇌ CTP [nucleus]. MAR05423, no gene assigned.
- thioredoxin [cytosol] ⇌ thioredoxin [nucleus]. MAR06617, no gene assigned.
- oxidized thioredoxin [cytosol] ⇌ oxidized thioredoxin [nucleus]. MAR06619, no gene assigned.
- 5-pp-inspP5 [cytosol] → 5-pp-inspP5 [nucleus]. MAR07653, no gene assigned. Closed in the default model.
- biocytin [cytosol] → biocytin [nucleus]. MAR07664, no gene assigned. Closed in the default model.
- AMP [cytosol] → AMP [nucleus]. MAR07712, no gene assigned. Closed in the default model.
- H2O2 [cytosol] ⇌ H2O2 [nucleus]. MAR07763, no gene assigned.